BV (cumbof/muODE): (R)- and (S)-3-hydroxybutanoate biosynthesis (engineered)
Organism: an organism or community that the file does not name
9 reactions and 1 gene.

1. (3R)-3-Hydroxyacyl-CoA:NADP+ oxidoreductase (rxn06038_c0), EC 1.1.1.36
   NADP + (R)-3-Hydroxyacyl-CoA <-> H+ + NADPH + 3-Oxoacyl-CoA  (cytosol)
   Genes: CP000139_1_1991

2. 3_Hydroxybutyryl_CoA_reductase (rxn11381_c0), EC 1.1.1.36
   NAD + M_3_Hydroxybutyryl_CoA <-> 2 H+ + NADH + Acetoacetyl-CoA  (cytosol)
   Genes: CP000139_1_1991

3. (R)-3-Hydroxybutanoyl-CoA:NADP+ oxidoreductase (rxn01453_c0), EC 1.1.1.36
   H+ + NADPH + Acetoacetyl-CoA -> NADP + (R)-3-Hydroxybutanoyl-CoA  (cytosol)
   Genes: CP000139_1_1991

4. (S)-3-Hydroxybutanoyl-CoA:NADP+ oxidoreductase (rxn03861_c0), EC 1.1.1.36
   2 H+ + NADPH + Acetoacetyl-CoA -> NADP + 3-Hydroxybutanoyl-CoA  (cytosol)
   Genes: CP000139_1_1991

5. (3R)-3-Hydroxyacyl-CoA:NADP+ oxidoreductase (rxn12767_c0), EC 1.1.1.36
   H+ + NADPH + 3-Oxodecanoyl-CoA <-> NADP + (R)-Hydroxydecanoyl-CoA  (cytosol)
   Genes: CP000139_1_1991

6. (R)-Hydroxyacyl-CoA:NADP oxidoreductase (rxn12768_c0), EC 1.1.1.36
   H+ + NADPH + 3-Oxododecanoyl-CoA <-> NADP + (R)-3-Hydroxydodecanoyl-CoA  (cytosol)
   Genes: CP000139_1_1991

7. (3R)-3-Hydroxyacyl-CoA:NADP+ oxidoreductase (rxn12769_c0), EC 1.1.1.36
   H+ + NADPH + 3-Oxotetradecanoyl-CoA <-> NADP + (R)-3-hydroxytetradecanoyl-coa  (cytosol)
   Genes: CP000139_1_1991

8. (3R)-3-Hydroxyacyl-CoA:NADP+ oxidoreductase (rxn12770_c0), EC 1.1.1.36
   H+ + NADPH + 3-Oxohexanoyl-CoA <-> NADP + (R)-Hydroxyhexanoyl-CoA  (cytosol)
   Genes: CP000139_1_1991

9. (3R)-3-Hydroxyacyl-CoA:NADP+ oxidoreductase (rxn12771_c0), EC 1.1.1.36
   H+ + NADPH + 3-Oxooctanoyl-CoA <-> NADP + (R)-Hydroxyoctanoyl-CoA  (cytosol)
   Genes: CP000139_1_1991